# O-Antigen nucleotide sugar biosynthesis - Enterobacteriaceae bacterium FGI 57
KEGG pathway ebf00541
Organism: Enterobacteriaceae bacterium FGI 57 (Prokaryotes > Bacteria > Enterobacteria > unclassified Enterobacteriaceae)
The steps and any description are KEGG's general ones. This genome's genes are matched to them by orthology.
Class: Metabolism > Glycan biosynthesis and metabolism

The O-antigen is a repetitive glycan polymer with a repeat unit of two to six sugar residues, and comprises the outermost and immunogenic domain of the lipopolysaccharide (map00540). Most of the sugar residues are derived from nucleotide sugars and the genes for their biosynthesis seem to be well conserved among Gram-negative bacterial species. They include UDP-sugars synthesized from Glc-1P via UDP-Glc or from GlcNAc-1P via UDP-GlcNAc, GDP-sugars synthesized from Fru-6P via GDP-Man, and dTDP-sugars and CDP-sugars synthesized from Glc-1P via dTDP-Glc and CDP-Glc, respectively. CMP-sugars are also synthesized from UDP-GlcNAc. The O-antigen nucleotide sugar biosynthesis genes often form gene clusters with glycosyltransferase genes and other processing genes such as for translocation and polymerization.

[Und-P-alpha-L-Ara4N biosynthesis, UDP-Glc => UDP-L-Ara4FN => Und-P-alpha-L-Ara4N (module M00761, complete in this genome)]
1. UDP-glucose => UDP-glucuronate. UDP-glucose + H2O + 2 NAD+ <=> UDP-glucuronate + 2 NADH + 2 H+ (R00286, EC 1.1.1.22). Catalysed by UDPglucose 6-dehydrogenase: D782_1598.
2. UDP-glucuronate => UDP-L-Ara4O. UDP-glucuronate + NAD+ <=> UDP-L-Ara4O + CO2 + NADH + H+ (R07658, EC 1.1.1.305). Catalysed by UDP-4-amino-4-deoxy-L-arabinose formyltransferase / UDP-glucuronic acid dehydrogenase (UDP-4-keto-hexauronic acid decarboxylating): D782_1295.
3. UDP-L-Ara4O => UDP-L-Ara4N. UDP-L-Ara4O + L-Glutamate <=> UDP-L-Ara4N + 2-Oxoglutarate (R07659, EC 2.6.1.87). Catalysed by UDP-4-amino-4-deoxy-L-arabinose-oxoglutarate aminotransferase: D782_1293.
4. UDP-L-Ara4N => UDP-L-Ara4FN. 10-Formyltetrahydrofolate + UDP-L-Ara4N <=> Tetrahydrofolate + UDP-L-Ara4FN (R07660, EC 2.1.2.13). Catalysed by UDP-4-amino-4-deoxy-L-arabinose formyltransferase / UDP-glucuronic acid dehydrogenase (UDP-4-keto-hexauronic acid decarboxylating): D782_1295.
5. UDP-L-Ara4FN => Undecaprenyl phosphate alpha-L-Ara4FN. UDP-L-Ara4FN + di-trans,poly-cis-Undecaprenyl phosphate <=> Undecaprenyl phosphate alpha-L-Ara4FN + UDP (R07661, EC 2.4.2.53). Catalysed by undecaprenyl-phosphate 4-deoxy-4-formamido-L-arabinose transferase: D782_1294.
6. Undecaprenyl phosphate alpha-L-Ara4FN => Undecaprenyl phosphate alpha-L-Ara4N. Undecaprenyl phosphate alpha-L-Ara4FN + H2O <=> Undecaprenyl phosphate alpha-L-Ara4N + Formate (R07662, EC 3.5.1.-). Catalysed by undecaprenyl phosphate-alpha-L-ara4FN deformylase: D782_1296.

[ADP-LDmanHep biosynthesis, sedoheptulose-7P => ADP-LDmanHep (module M00064, complete in this genome)]
1. Sedoheptulose 7-phosphate <=> D-glycero-beta-D-manno-Heptose 7-phosphate (R05645, EC 5.3.1.28). Catalysed by D-sedoheptulose 7-phosphate isomerase: D782_3623.
2. D-glycero-beta-D-manno-Heptose 7-phosphate => D-glycero-beta-D-manno-Heptose 1,7-bisphosphate. ATP + D-glycero-beta-D-manno-Heptose 7-phosphate <=> ADP + D-glycero-beta-D-manno-Heptose 1,7-bisphosphate (R05646, EC 2.7.1.167). Catalysed by D-beta-D-heptose 7-phosphate kinase / D-beta-D-heptose 1-phosphate adenosyltransferase: D782_0637.
3. D-glycero-beta-D-manno-Heptose 1,7-bisphosphate => D-glycero-beta-D-manno-Heptose 1-phosphate. D-glycero-beta-D-manno-Heptose 1,7-bisphosphate + H2O <=> D-glycero-beta-D-manno-Heptose 1-phosphate + Orthophosphate (R05647, EC 3.1.3.82). Catalysed by D-glycero-D-manno-heptose 1,7-bisphosphate phosphatase: D782_3671.
4. D-glycero-beta-D-manno-Heptose 1-phosphate => ADP-D-glycero-beta-D-manno-heptose. ATP + D-glycero-beta-D-manno-Heptose 1-phosphate <=> Diphosphate + ADP-D-glycero-beta-D-manno-heptose (R05644, EC 2.7.7.70). Catalysed by D-beta-D-heptose 7-phosphate kinase / D-beta-D-heptose 1-phosphate adenosyltransferase: D782_0637.
5. ADP-D-glycero-beta-D-manno-heptose <=> ADP-L-glycero-beta-D-manno-heptose (R05176, EC 5.1.3.20). Catalysed by ADP-L-glycero-D-manno-heptose 6-epimerase: D782_0105.

[CMP-KDO biosynthesis, ribulose-5P => CMP-KDO (module M00063, complete in this genome)]
1. D-Ribulose 5-phosphate <=> D-Arabinose 5-phosphate. D-Arabinose 5-phosphate <=> D-Ribulose 5-phosphate (R01530, EC 5.3.1.13). Catalysed by arabinose-5-phosphate isomerase: D782_0497.
2. D-Arabinose 5-phosphate => 3-Deoxy-D-manno-octulosonate 8-phosphate. 3-Deoxy-D-manno-octulosonate 8-phosphate + Orthophosphate <=> Phosphoenolpyruvate + D-Arabinose 5-phosphate + H2O (R03254, EC 2.5.1.55). Catalysed by 2-dehydro-3-deoxyphosphooctonate aldolase (KDO 8-P synthase): D782_1886.
3. 3-Deoxy-D-manno-octulosonate 8-phosphate => 3-Deoxy-D-manno-octulosonate. 3-Deoxy-D-manno-octulosonate 8-phosphate + H2O <=> 3-Deoxy-D-manno-octulosonate + Orthophosphate (R03350, EC 3.1.3.45). Catalysed by 3-deoxy-D-manno-octulosonate 8-phosphate phosphatase (KDO 8-P phosphatase): D782_0496.
4. 3-Deoxy-D-manno-octulosonate => CMP-3-deoxy-D-manno-octulosonate. CTP + 3-Deoxy-D-manno-octulosonate <=> Diphosphate + CMP-3-deoxy-D-manno-octulosonate (R03351, EC 2.7.7.38). Catalysed by 3-deoxy-manno-octulosonate cytidylyltransferase (CMP-KDO synthetase): D782_2893.

[dTDP-D-Fuc4NAc biosynthesis, Glc-1P => dTDP-D-Fuc4NAc (module M01025, complete in this genome)]
1. D-Glucose 1-phosphate => dTDP-glucose. dTTP + D-Glucose 1-phosphate <=> Diphosphate + dTDP-glucose (R02328, EC 2.7.7.24). Catalysed by glucose-1-phosphate thymidylyltransferase: D782_4364.
2. dTDP-glucose => dTDP-4-oxo-6-deoxy-D-glucose. dTDP-glucose <=> dTDP-4-oxo-6-deoxy-D-glucose + H2O (R06513, EC 4.2.1.46). Catalysed by dTDP-glucose 4,6-dehydratase: D782_4365.
3. dTDP-4-oxo-6-deoxy-D-glucose => dTDP-4-amino-4,6-dideoxy-D-galactose. dTDP-4-amino-4,6-dideoxy-D-galactose + 2-Oxoglutarate <=> dTDP-4-oxo-6-deoxy-D-glucose + L-Glutamate (R04438, EC 2.6.1.59). Catalysed by dTDP-4-amino-4,6-dideoxygalactose transaminase: D782_4362.
4. dTDP-4-amino-4,6-dideoxy-D-galactose => dTDP-4-acetamido-4,6-dideoxy-alpha-D-galactose. Acetyl-CoA + dTDP-4-amino-4,6-dideoxy-D-galactose <=> CoA + dTDP-4-acetamido-4,6-dideoxy-alpha-D-galactose (R10142, EC 2.3.1.210). Catalysed by dTDP-4-amino-4,6-dideoxy-D-galactose acyltransferase: D782_4363.

[GDP-L-Fuc biosynthesis, GDP-Man => GDP-L-Fuc (module M01016, complete in this genome)]
1. GDP-mannose => GDP-4-dehydro-6-deoxy-D-mannose. GDP-mannose <=> GDP-4-dehydro-6-deoxy-D-mannose + H2O (R00888, EC 4.2.1.47). Catalysed by GDPmannose 4,6-dehydratase: D782_1573.
2. GDP-4-dehydro-6-deoxy-D-mannose => GDP-L-fucose. GDP-L-fucose + NADP+ <=> GDP-4-dehydro-6-deoxy-D-mannose + NADPH + H+ (R05692, EC 1.1.1.271). Catalysed by GDP-L-fucose synthase: D782_1574.

[UDP-ManNAcA biosynthesis, UDP-GlcNAc => UDP-ManNAcA (module M01014, complete in this genome)]
1. UDP-N-acetyl-alpha-D-glucosamine <=> UDP-N-acetyl-D-mannosamine (R00420, EC 5.1.3.14). Catalysed by UDP-N-acetylglucosamine 2-epimerase (non-hydrolysing): D782_4367.
2. UDP-N-acetyl-D-mannosamine => UDP-N-acetyl-D-mannosaminouronate. UDP-N-acetyl-D-mannosamine + 2 NAD+ + H2O <=> UDP-N-acetyl-D-mannosaminouronate + 2 NADH + 2 H+ (R03317, EC 1.1.1.336). Catalysed by UDP-N-acetyl-D-mannosaminuronic acid dehydrogenase: D782_4366.

[GDP-DDmanHep biosynthesis, sedoheptulose-7P => GDP-DDmanHep (module M01028, partly present)]
1. Sedoheptulose 7-phosphate <=> D-glycero-alpha-D-manno-Heptose 7-phosphate (R09769, EC 5.3.1.28). Catalysed by D-sedoheptulose 7-phosphate isomerase: D782_3623.
2. D-glycero-alpha-D-manno-Heptose 7-phosphate => D-glycero-alpha-D-manno-Heptose 1,7-bisphosphate. Reaction R09770. No gene is listed for this step.
3. D-glycero-alpha-D-manno-Heptose 1,7-bisphosphate => D-glycero-alpha-D-manno-Heptose 1-phosphate. D-glycero-alpha-D-manno-Heptose 1,7-bisphosphate + H2O <=> D-glycero-alpha-D-manno-Heptose 1-phosphate + Orthophosphate (R09771, EC 3.1.3.83). Catalysed by D-glycero-D-manno-heptose 1,7-bisphosphate phosphatase: D782_3671.
4. D-glycero-alpha-D-manno-Heptose 1-phosphate => GDP-D-glycero-alpha-D-manno-heptose. Reaction R09772. No gene is listed for this step.

[Further reactions]
  UDP-N-acetyl-alpha-D-glucosamine => UDP-2-acetamido-2,6-dideoxy-beta-L-arabino-hexos-4-ulose. UDP-N-acetyl-alpha-D-glucosamine <=> UDP-2-acetamido-2,6-dideoxy-beta-L-arabino-hexos-4-ulose + H2O (R09697, EC 4.2.1.115). Catalysed by UDP-N-acetylglucosamine 4,6-dehydratase: D782_1585.
  N-Acetyl-D-mannosamine => N-Acetyl-D-mannosamine 6-phosphate. ATP + N-Acetyl-D-mannosamine <=> ADP + N-Acetyl-D-mannosamine 6-phosphate (R02705, EC 2.7.1.60). Catalysed by N-acylmannosamine kinase: D782_0479.
  Pseudaminic acid => CMP-pseudaminic acid. Pseudaminic acid + CTP <=> CMP-pseudaminic acid + Diphosphate (R09843, EC 2.7.7.81). Catalysed by pseudaminic acid cytidylyltransferase: D782_1587.
  D-Mannose 1-phosphate <=> GDP-mannose. GTP + D-Mannose 1-phosphate <=> Diphosphate + GDP-mannose (R00885, EC 2.7.7.13). Catalysed by mannose-1-phosphate guanylyltransferase: D782_1577.
  N-Acetylneuraminate => N-Acetyl-D-mannosamine. N-Acetylneuraminate <=> N-Acetyl-D-mannosamine + Pyruvate (R01811, EC 4.1.3.3). Catalysed by N-acetylneuraminate lyase: D782_0476.
  D-Glucose 1-phosphate <=> UDP-glucose. UTP + D-Glucose 1-phosphate <=> Diphosphate + UDP-glucose (R00289, EC 2.7.7.9). Catalysed by UTP--glucose-1-phosphate uridylyltransferase: D782_1584, D782_1916.
  N-Acetyl-alpha-D-glucosamine 1-phosphate => UDP-N-acetyl-alpha-D-glucosamine. UTP + N-Acetyl-alpha-D-glucosamine 1-phosphate <=> Diphosphate + UDP-N-acetyl-alpha-D-glucosamine (R00416, EC 2.7.7.23). Catalysed by bifunctional UDP-N-acetylglucosamine pyrophosphorylase / glucosamine-1-phosphate N-acetyltransferase: D782_4531.

[Compounds on the reference map, across all species]
UDP-glucose; UDP-N-acetyl-alpha-D-glucosamine; UDP-alpha-D-galactose; D-Fructose 6-phosphate; GDP-mannose; D-Glucose 1-phosphate; CMP-N-acetylneuraminate; UDP-glucuronate; UDP-N-acetyl-D-galactosamine; N-Acetylneuraminate; D-Mannose 6-phosphate; GDP-L-fucose; CDP-glucose; UDP-D-galacturonate; D-Mannose 1-phosphate; N-Acetyl-D-mannosamine; dTDP-4-dehydro-beta-L-rhamnose; dTDP-glucose; UDP-N-acetyl-D-mannosamine; CDP-4-dehydro-6-deoxy-D-glucose; GDP-4-dehydro-6-deoxy-D-mannose; CDP-abequose; UDP-L-iduronate; GDP-6-deoxy-D-talose; GDP-6-deoxy-D-mannose; dTDP-6-deoxy-beta-L-talose; dTDP-L-rhamnose; CDP-3,6-dideoxy-D-glucose; CDP-3,6-dideoxy-D-mannose; UDP-alpha-D-galactofuranose; dTDP-4-amino-4,6-dideoxy-D-glucose; CDP-4-dehydro-3,6-dideoxy-D-glucose; dTDP-4-amino-4,6-dideoxy-D-galactose; N-Acetyl-alpha-D-glucosamine 1-phosphate; UDP-N-acetyl-2-amino-2-deoxy-D-glucuronate; UDP-2-acetamido-4-dehydro-2,6-dideoxyglucose; UDP-2-acetamido-4-amino-2,4,6-trideoxy-alpha-D-glucose; dTDP-4-acetamido-4,6-dideoxy-D-glucose; UDP-N-acetyl-D-mannosaminouronate; dTDP-D-fucose; dTDP-4-oxo-6-deoxy-D-glucose; dTDP-3-oxo-6-deoxy-D-glucose; dTDP-3-amino-3,6-dideoxy-D-glucose; UDP-N-acetyl-D-galactosaminuronic acid; CDP-4-dehydro-3,6-dideoxy-D-glucose epimer; CDP-ascarylose; UDP-2,3-diacetamido-2,3-dideoxy-alpha-D-glucuronate; UDP-2,3-diacetamido-2,3-dideoxy-alpha-D-mannuronate; UDP-2-acetamido-2,6-dideoxy-beta-L-arabino-hexos-4-ulose; dTDP-3-amino-3,6-dideoxy-alpha-D-galactopyranose; dTDP-3-dehydro-6-deoxy-alpha-D-galactopyranose; UDP-4-amino-4,6-dideoxy-N-acetyl-beta-L-altrosamine; UDP-2,4-bis(acetamido)-2,4,6-trideoxy-beta-L-altropyranose; 2,4-Bis(acetamido)-2,4,6-trideoxy-beta-L-altropyranose; Pseudaminic acid; CMP-pseudaminic acid; dTDP-3-acetamido-3,6-dideoxy-alpha-D-galactopyranose; UDP-2-acetamido-3-amino-2,3-dideoxy-alpha-D-glucuronate; UDP-2-acetamido-2-deoxy-alpha-D-ribo-hex-3-uluronate; dTDP-4-acetamido-4,6-dideoxy-alpha-D-galactose; GDP-4-dehydro-3,6-dideoxy-alpha-D-mannose; GDP-beta-L-colitose; GDP-4-amino-4,6-dideoxy-alpha-D-mannose; GDP-4-acetamido-4,6-dideoxy-alpha-D-mannose; dTDP-alpha-D-fucofuranose; UDP-2-acetamido-2,6-dideoxy-beta-L-talose; UDP-2-acetamido-2,6-dideoxy-beta-L-lyxo-4-hexulose; UDP-N-acetyl-beta-L-fucosamine; UDP-2-acetamido-2-deoxy-alpha-D-galacturonamide; UDP-2,3-dideoxy-2-acetamido-3-acetamidino-alpha-D-mannuronic acid; UDP-2-acetamido-4-(D-alanylamino)-2,4,6-trideoxy-alpha-D-glucopyranose; UDP-2-acetamido-4-(D-alanylamino)-2,4,6-trideoxy-alpha-D-mannopyranose; 2-Acetamido-4-(D-alanylamino)-2,4,6-trideoxy-D-mannopyranose; 5-N-Acetyl-7-N-(D-alanyl)-legionaminic acid; CMP-5-N-acetyl-7-N-(D-alanyl)-legionaminic acid; UDP-2,4-diacetamido-2,4,6-trideoxy-beta-L-idose; UDP-2,4-diacetamido-2,4,6-trideoxy-beta-L-gulose; 2,4-Diacetamido-2,4,6-trideoxy-beta-L-gulose; 5,7-Diacetamido-3,5,7,9-tetradeoxy-L-glycero-D-galacto-non-2-ulosonic acid; CMP-5,7-diacetamido-3,5,7,9-tetradeoxy-L-glycero-D-galacto-non-2-ulosonic acid; dTDP-3-acetamido-3,6-dideoxy-alpha-D-glucose; UDP-2-acetamido-2,6-dideoxy-beta-L-mannose; UDP-2-acetamido-2,6-dideoxy-beta-L-glucose; UDP-2-acetamido-2,6-dideoxy-alpha-D-galactose; UDP-2-acetamido-2,6-dideoxy-alpha-D-glucose; UDP-2,6-dideoxy-2-acetamidino-beta-L-galactose; UDP-4-amino-4,6-dideoxy-N-acetyl-beta-L-idosamine; GDP-N-formyl-alpha-D-perosamine; UDP-2-acetamido-4-amino-2,4,6-trideoxy-D-galactose; UDP-2-acetamido-2-deoxy-L-altruronic acid

[Modules complete in this genome]
  CMP-KDO biosynthesis, ribulose-5P => CMP-KDO (M00063)
  ADP-LDmanHep biosynthesis, sedoheptulose-7P => ADP-LDmanHep (M00064)
  Und-P-alpha-L-Ara4N biosynthesis, UDP-Glc => UDP-L-Ara4FN => Und-P-alpha-L-Ara4N (M00761)
  GDP-L-Fuc biosynthesis, GDP-Man => GDP-L-Fuc (M01016)
  UDP-ManNAcA biosynthesis, UDP-GlcNAc => UDP-ManNAcA (M01014)
  dTDP-D-Fuc4NAc biosynthesis, Glc-1P => dTDP-D-Fuc4NAc (M01025)

[Related pathways]
  Amino sugar and nucleotide sugar metabolism
